One subsystem of Lactobacillus paracasei strain IIA (Tjmoutinho/Lactobacillus), a genome-scale metabolic model of Lacticaseibacillus paracasei: 3 reactions and 4 genes.
The model file names no subsystems; reactions are grouped by the subsystem or pathway that their identifiers have in BiGG, VMH, KEGG or MetaCyc, so a group may be only a fragment of its pathway.

1. (R)-Acetoin racemase, EC 5.1.2.4
   ACTN <-> (S)-Acetoin  (cytosol)
   Genes: 1597__SBML_DOToSBML_DOT__peg_._148 or 1597__SBML_DOToSBML_DOT__peg_._2140

2. rxn02527, EC 1.1.1.-
   NADH + H+ + Butanal <-> NAD + n-Butanol  (cytosol)
   Genes: 1597__SBML_DOToSBML_DOT__peg_._2782

3. Acetoacetate:CoA ligase (AMP-forming), EC 6.2.1.16
   ATP + CoA + Acetoacetate -> PPi + AMP + H+ + Acetoacetyl-CoA  (cytosol)
   Genes: 1597__SBML_DOToSBML_DOT__peg_._2441

Genes: 1597__SBML_DOToSBML_DOT__peg_._148, 1597__SBML_DOToSBML_DOT__peg_._2140, 1597__SBML_DOToSBML_DOT__peg_._2782, 1597__SBML_DOToSBML_DOT__peg_._2441

Subsystem: Butanoate metabolism